One subsystem of AGORA2 Veillonella sp HPA0037, a genome-scale metabolic model of Veillonella sp HPA0037, version 2.01: 39 reactions and 19 genes.

- AMP + ATP <-> 2 ADP in the cytosol. Adenylate Kinase (EC 2.7.4.3), encoded by HMPREF1477_RS08190.
- ADPribose + H2O -> AMP + 2 H+ + alpha-D-Ribose 5-phosphate in the cytosol. ADPribose Diphosphatase (EC 3.6.1.13), encoded by HMPREF1477_RS00870.
- H2O + adenosine 3,5-bismonophosphate(4-) -> AMP + phosphate in the cytosol. 3, 5-Bisphosphate Nucleotidase (EC 3.1.3.7, 3.1.3.97), no gene assigned.
- ATP + CMP <-> ADP + CDP in the cytosol. Cytidylate Kinase (CMP) (EC 2.7.4.14, 2.7.4.25), encoded by HMPREF1477_RS01165.
- ATP + CDP <-> ADP + CTP in the cytosol. Nucleoside-Diphosphate Kinase (ATP:CDP) (EC 2.7.4.6), encoded by HMPREF1477_RS01520.
- CTP + Reduced thioredoxin -> dCTP + H2O + Oxidized thioredoxin in the cytosol. ribonucleoside-triphosphate reductase (CTP) (EC 1.17.4.2), encoded by HMPREF1477_RS00425.
- ATP + dCDP <-> ADP + dCTP in the cytosol. Nucleoside-Diphosphate Kinase (ATP:dCDP) (EC 2.7.4.6), encoded by HMPREF1477_RS01520.
- CDP + Reduced thioredoxin -> dCDP + H2O + Oxidized thioredoxin in the cytosol. Ribonucleoside-Diphosphate Reductase (CDP) (EC 1.17.4.1), encoded by HMPREF1477_RS07470 or HMPREF1477_RS07475.
- ATP + dCMP <-> ADP + dCDP in the cytosol. Cytidylate Kinase (dCMP) (EC 2.7.4.13, 2.7.4.14, 2.7.4.25), encoded by HMPREF1477_RS01165.
- ATP + dGMP <-> ADP + dGDP in the cytosol. Deoxyguanylate Kinase (dGMP:ATP) (EC 2.7.4.12, 2.7.4.13, 2.7.4.8), encoded by HMPREF1477_RS01225.
- ATP + dGDP <-> ADP + dGTP in the cytosol. Nucleoside-Diphosphate Kinase (ATP:dGDP) (EC 2.7.4.6), encoded by HMPREF1477_RS01520.
- dGTP + H2O -> Deoxyguanosine + triphosphate(5-) in the cytosol. Nucleoside triphosphate tripolyhydrolase (EC 3.1.5.1), encoded by HMPREF1477_RS02305.
- AMP + triphosphate(5-) <-> ADP + Diphosphate in the cytosol. adenylate kinase (Inorganic triphosphate) (EC 2.7.4.3), encoded by HMPREF1477_RS08190.
- Deoxyuridine + phosphate <-> 2-Deoxy-D-ribose 1-phosphate + uracil in the cytosol. Deoxyuridine Phosphorylase (EC 2.4.2.1, 2.4.2.2, 2.4.2.3, 2.4.2.4), encoded by HMPREF1477_RS04300.
- H2O + Hypoxanthine + NAD+ -> H+ + NADH + Xanthine in the cytosol. hypoxanthine dehydrogenase (EC 1.17.1.4), encoded by HMPREF1477_RS04925 or HMPREF1477_RS04920.
- ATP + GDP <-> ADP + GTP in the cytosol. Nucleoside-Diphosphate Kinase (ATP:GDP) (EC 2.7.4.6), encoded by HMPREF1477_RS01520.
- ATP + UDP <-> ADP + UTP in the cytosol. Nucleoside-Diphosphate Kinase (ATP:UDP) (EC 2.7.4.6), encoded by HMPREF1477_RS01520.
- ATP + Ammonium + UTP -> ADP + CTP + 2 H+ + phosphate in the cytosol. CTP Synthase (NH3) (EC 6.3.4.2), encoded by HMPREF1477_RS07590.
- Reduced thioredoxin + UTP -> dUTP + H2O + Oxidized thioredoxin in the cytosol. ribonucleoside-triphosphate reductase (UTP) (EC 1.17.4.2), encoded by HMPREF1477_RS00425.
- ATP + dUDP <-> ADP + dUTP in the cytosol. Nucleoside-Diphosphate Kinase (ATP:dUDP) (EC 2.7.4.6), encoded by HMPREF1477_RS01520.
- ADP + Reduced thioredoxin -> dADP + H2O + Oxidized thioredoxin in the cytosol. Ribonucleoside-Diphosphate Reductase (ADP) (EC 1.17.4.1), encoded by HMPREF1477_RS07470 or HMPREF1477_RS07475.
- dATP + GMP <-> dADP + GDP in the cytosol. guanylate kinase (GMPdATP) (EC 2.7.4.8), encoded by HMPREF1477_RS01225.
- ATP + dADP <-> ADP + dATP in the cytosol. Nucleoside-Diphosphate Kinase (ATP:dADP) (EC 2.7.4.6), encoded by HMPREF1477_RS01520.
- ATP + dAMP(2-) <-> ADP + dADP in the cytosol. ATP:AMP Phosphotransferase Ec:2.7.4.11, encoded by HMPREF1477_RS08190.
- GDP + Reduced thioredoxin -> dGDP + H2O + Oxidized thioredoxin in the cytosol. Ribonucleoside-Diphosphate Reductase (GDP) (EC 1.17.4.1), encoded by HMPREF1477_RS07470 or HMPREF1477_RS07475.
- Reduced thioredoxin + UDP -> dUDP + H2O + Oxidized thioredoxin in the cytosol. Ribonucleoside-Diphosphate Reductase (UDP) (EC 1.17.4.1), encoded by HMPREF1477_RS07470 or HMPREF1477_RS07475.
- ATP + Reduced thioredoxin -> dATP + H2O + Oxidized thioredoxin in the cytosol. ribonucleoside-triphosphate reductase (ATP) (EC 1.17.4.2), encoded by HMPREF1477_RS00425.
- GTP + Reduced thioredoxin -> dGTP + H2O + Oxidized thioredoxin in the cytosol. ribonucleoside-triphosphate reductase (GTP) (EC 1.17.4.2), encoded by HMPREF1477_RS00425.
- dUMP + 5,10-Methylenetetrahydrofolate -> 7,8-Dihydrofolate + dTMP in the cytosol. Thymidylate Synthase (EC 2.1.1.45), encoded by HMPREF1477_RS08650.
- ATP + dTMP -> ADP + dTDP in the cytosol. DTMP Kinase (EC 2.7.4.12, 2.7.4.13, 2.7.4.9), encoded by HMPREF1477_RS00060.
- ATP + dTDP <-> ADP + dTTP in the cytosol. Nucleoside-Diphosphate Kinase (ATP:dTDP) (EC 2.7.4.6), encoded by HMPREF1477_RS01520.
- ATP + UMP <-> ADP + UDP in the cytosol. UMP Kinase (EC 2.7.4.14, 2.7.4.22, 2.7.4.4), no gene assigned.
- L-aspartate + GTP + IMP -> N6-(1,2-Dicarboxyethyl)-AMP + GDP + 2 H+ + phosphate in the cytosol. Adenylosuccinate Synthase (EC 6.3.4.4), encoded by HMPREF1477_RS06725.
- Cytidine + ITP(3-) -> CMP + H+ + IDP(3-) in the cytosol. ITPcytidine 5-phosphotransferase (EC 2.7.4.14), encoded by HMPREF1477_RS01165.
- ATP + IDP(3-) <-> ADP + ITP(3-) in the cytosol. Nucleoside-Diphosphate Kinase (ATP:IDP) (EC 2.7.4.6), encoded by HMPREF1477_RS01520.
- ATP + GMP <-> ADP + GDP in the cytosol. Guanylate Kinase (GMP:ATP) (EC 2.7.4.8), encoded by HMPREF1477_RS01225.
- GMP + 2 H+ + NADPH -> IMP + NADP+ + Ammonium in the cytosol. GMP Reductase (EC 1.7.1.7), encoded by HMPREF1477_RS03575.
- H2O + IMP + NAD+ -> H+ + NADH + Xanthosine 5-phosphate in the cytosol. IMP Dehydrogenase (EC 1.1.1.205), encoded by HMPREF1477_RS02285.
- ATP + L-glutamine + H2O + Xanthosine 5-phosphate -> AMP + L-glutamate + GMP + 2 H+ + Diphosphate in the cytosol. GMP Synthase (EC 6.3.5.2), encoded by HMPREF1477_RS05690.

Genes: HMPREF1477_RS08190, HMPREF1477_RS00870, HMPREF1477_RS06725, HMPREF1477_RS07590, HMPREF1477_RS01165, HMPREF1477_RS01225, HMPREF1477_RS00060, HMPREF1477_RS04300, HMPREF1477_RS03575, HMPREF1477_RS05690, HMPREF1477_RS04925, HMPREF1477_RS04920, HMPREF1477_RS02285, HMPREF1477_RS01520, HMPREF1477_RS02305, HMPREF1477_RS07470, HMPREF1477_RS07475, HMPREF1477_RS00425, HMPREF1477_RS08650

Subsystem: Nucleotide interconversion